One subsystem of Path2Models BMID000000141711, a genome-scale metabolic model of Onion yellows phytoplasma (strain OY-M): 8 reactions and 7 genes.
The model assigns no subsystems; reactions are grouped by the KEGG pathway of their KEGG reaction, so a group may be only a fragment of its pathway. Arrows are two-way because the pipeline did not curate directions.

1. D-fructose-1,6-bisphosphate D-glyceraldehyde-3-phosphate-lyase (glycerone-phosphate-forming), EC 4.1.2.13
   D-fructofuranose 1,6-bisphosphate(4-) ⇌ D-glyceraldehyde 3-phosphate + glycerone phosphate  (intracellular)
   Genes: PAM_172 or MetaCyc_GHF5_179_MONOMER

2. D-Fructose 6-phosphate:D-glyceraldehyde-3-phosphate glycolaldehyde transferase, EC 2.2.1.1
   D-xylulose 5-phosphate(2-) + D-erythrose 4-phosphate(2-) ⇌ D-glyceraldehyde 3-phosphate + beta-D-fructofuranose 6-phosphate(2-)  (intracellular)

3. D-glyceraldehyde 3-phosphate:NADP+ oxidoreductase, EC 1.2.1.9
   H2O + NADP(+) + D-glyceraldehyde 3-phosphate ⇌ 2 H(+) + 3-phospho-D-glycerate + NADPH  (intracellular)
   Genes: MetaCyc_GHF5_182_MONOMER

4. ATP:D-fructose-6-phosphate 1-phosphotransferase, EC 2.7.1.11
   H(+) + D-fructofuranose 1,6-bisphosphate(4-) + ADP ⇌ ATP + beta-D-fructofuranose 6-phosphate(2-)  (intracellular)
   Genes: PAM_281 or MetaCyc_GHF5_296_MONOMER

5. alpha-D-Glucose 6-phosphate ketol-isomerase, EC 5.3.1.9
   beta-D-fructofuranose 6-phosphate(2-) ⇌ alpha-D-glucose 6-phosphate(2-)  (intracellular)
   Genes: PAM_283 or MetaCyc_GHF5_298_MONOMER

6. alpha-D-Glucose 6-phosphate ketol-isomerase, EC 5.1.3.15, 5.3.1.9
   alpha-D-glucose 6-phosphate(2-) ⇌ beta-D-glucose 6-phosphate(2-)  (intracellular)
   Genes: PAM_283

7. D-Fructose-1,6-bisphosphate 1-phosphohydrolase, EC 3.1.3.11
   H2O + D-fructofuranose 1,6-bisphosphate(4-) ⇌ beta-D-fructofuranose 6-phosphate(2-) + phosphate  (intracellular)
   Genes: PAM_281

8. ADP:D-fructose-6-phosphate 1-phosphotransferase, EC 2.7.1.146
   H(+) + AMP + D-fructofuranose 1,6-bisphosphate(4-) ⇌ ADP + beta-D-fructofuranose 6-phosphate(2-)  (intracellular)
   Genes: PAM_281

Genes: PAM_172, MetaCyc_GHF5_179_MONOMER, PAM_281, MetaCyc_GHF5_296_MONOMER, PAM_283, MetaCyc_GHF5_298_MONOMER, MetaCyc_GHF5_182_MONOMER

Subsystem: Pentose phosphate pathway